A KEGG organism pathway
Organism: Streptomyces chartreusis (Prokaryotes > Bacteria > Actinomycetota > Streptomyces)
Projected from a reference pathway through KEGG orthologs, so not all of it need apply to this organism.

Reaction sequence 1
Step 1: beta-D-Glucose 6-phosphate => D-Glucono-1,5-lactone 6-phosphate. beta-D-Glucose 6-phosphate + NADP+ <=> D-Glucono-1,5-lactone 6-phosphate + NADPH + H+ (R02736, EC 1.1.1.363, 1.1.1.49). Catalysed by glucose-6-phosphate 1-dehydrogenase: CP983_01685, CP983_07225, CP983_32885. Alternatively: beta-D-Glucose 6-phosphate + NAD+ <=> D-Glucono-1,5-lactone 6-phosphate + NADH + H+ (R10907, EC 1.1.1.363). Catalysed by glucose-6-phosphate 1-dehydrogenase: CP983_01685, CP983_07225, CP983_32885.
Step 2: D-Glucono-1,5-lactone 6-phosphate => 6-Phospho-D-gluconate. D-Glucono-1,5-lactone 6-phosphate + H2O <=> 6-Phospho-D-gluconate (R02035, EC 3.1.1.31). Catalysed by 6-phosphogluconolactonase: pgl (CP983_32875); 6-phosphogluconolactonase: CP983_03330.
Step 3: 6-Phospho-D-gluconate => D-Ribulose 5-phosphate. 6-Phospho-D-gluconate + NADP+ <=> D-Ribulose 5-phosphate + CO2 + NADPH + H+ (R01528, EC 1.1.1.44). Catalysed by 6-phosphogluconate dehydrogenase: gndA (CP983_05005), gnd (CP983_07240), gnd (CP983_21500). Alternatively: 6-Phospho-D-gluconate + NAD+ <=> D-Ribulose 5-phosphate + CO2 + NADH + H+ (R10221, EC 1.1.1.343). Catalysed by 6-phosphogluconate dehydrogenase: gndA, gnd.
Step 4: D-Ribulose 5-phosphate <=> D-Xylulose 5-phosphate (R01529, EC 5.1.3.1). Catalysed by ribulose-phosphate 3-epimerase: rpe (CP983_35845).
Step 5: From the product of step 3: D-Ribulose 5-phosphate <=> D-Ribose 5-phosphate. D-Ribose 5-phosphate <=> D-Ribulose 5-phosphate (R01056, EC 5.3.1.6). Catalysed by ribose 5-phosphate isomerase B: CP983_28425, CP983_38885.
Step 6: D-Ribose 5-phosphate + D-Xylulose 5-phosphate <=> Sedoheptulose 7-phosphate + D-Glyceraldehyde 3-phosphate. Sedoheptulose 7-phosphate + D-Glyceraldehyde 3-phosphate <=> D-Ribose 5-phosphate + D-Xylulose 5-phosphate (R01641, EC 2.2.1.1). Catalysed by transketolase: CP983_07215, CP983_08085, CP983_32895.
Step 7: Sedoheptulose 7-phosphate + D-Glyceraldehyde 3-phosphate <=> D-Erythrose 4-phosphate + D-Fructose 6-phosphate (R08575, EC 2.2.1.2). Catalysed by transaldolase: tal (CP983_07220), tal (CP983_32890).
Step 8: D-Erythrose 4-phosphate + D-Xylulose 5-phosphate <=> D-Fructose 6-phosphate + D-Glyceraldehyde 3-phosphate. D-Fructose 6-phosphate + D-Glyceraldehyde 3-phosphate <=> D-Erythrose 4-phosphate + D-Xylulose 5-phosphate (R01067, EC 2.2.1.1). Catalysed by transketolase: CP983_07215, CP983_08085, CP983_32895.
Step 9: D-Fructose 6-phosphate <=> alpha-D-Glucose 6-phosphate. alpha-D-Glucose 6-phosphate <=> D-Fructose 6-phosphate (R13199, EC 5.3.1.9). Catalysed by glucose-6-phosphate isomerase: CP983_07235, CP983_32825.
Step 10: alpha-D-Glucose 6-phosphate <=> beta-D-Glucose 6-phosphate (R02739, EC 5.3.1.9). Catalysed by glucose-6-phosphate isomerase: CP983_07235, CP983_32825.

Reaction sequence 2
Step 1: alpha-D-Glucose => alpha-D-Glucose 6-phosphate. ATP + alpha-D-Glucose <=> ADP + alpha-D-Glucose 6-phosphate (R01786, EC 2.7.1.2). Catalysed by glucokinase: CP983_08685, CP983_09940, CP983_23480, CP983_31645, CP983_38445. Alternatively: Polyphosphate + alpha-D-Glucose <=> Polyphosphate + alpha-D-Glucose 6-phosphate (R02189, EC 2.7.1.63). Catalysed by polyphosphate glucokinase: CP983_15360.
Step 2: alpha-D-Glucose 6-phosphate <=> D-Fructose 6-phosphate. Reaction R13199 (CP983_07235, CP983_32825), as in step 9 of reaction sequence 1.
Step 3: D-Fructose 6-phosphate => D-Fructose 1,6-bisphosphate. ATP + D-Fructose 6-phosphate <=> ADP + D-Fructose 1,6-bisphosphate (R00756, EC 2.7.1.11). Catalysed by ATP-dependent phosphofructokinase / diphosphate-dependent phosphofructokinase: CP983_13580, CP983_31680, CP983_37305.
Step 4: D-Fructose 1,6-bisphosphate <=> Glycerone phosphate + D-Glyceraldehyde 3-phosphate (R01068, EC 4.1.2.13). Catalysed by fructose-bisphosphate aldolase, class II: CP983_20045, CP983_38860.
Step 5: Glycerone phosphate <=> D-Glyceraldehyde 3-phosphate. D-Glyceraldehyde 3-phosphate <=> Glycerone phosphate (R01015, EC 5.3.1.1). Catalysed by triosephosphate isomerase (TIM): CP983_32805.
Step 6: D-Glyceraldehyde 3-phosphate <=> 3-Phospho-D-glyceroyl phosphate. D-Glyceraldehyde 3-phosphate + Orthophosphate + NAD+ <=> 3-Phospho-D-glyceroyl phosphate + NADH + H+ (R01061, EC 1.2.1.12). Catalysed by glyceraldehyde 3-phosphate dehydrogenase (phosphorylating): gap (CP983_00950), gap (CP983_32795), CP983_39970.
Step 7: 3-Phospho-D-glyceroyl phosphate <=> 3-Phospho-D-glycerate. ATP + 3-Phospho-D-glycerate <=> ADP + 3-Phospho-D-glyceroyl phosphate (R01512, EC 2.7.2.3). Catalysed by phosphoglycerate kinase: CP983_32800.
Step 8: 3-Phospho-D-glycerate <=> 2-Phospho-D-glycerate. 2-Phospho-D-glycerate <=> 3-Phospho-D-glycerate (R01518, EC 5.4.2.11). Catalysed by 2,3-bisphosphoglycerate-dependent phosphoglycerate mutase: CP983_23215.
Step 9: 2-Phospho-D-glycerate <=> Phosphoenolpyruvate. 2-Phospho-D-glycerate <=> Phosphoenolpyruvate + H2O (R00658, EC 4.2.1.11). Catalysed by enolase 1/2/3: CP983_25690.
Step 10: Phosphoenolpyruvate => Pyruvate. ATP + Pyruvate <=> ADP + Phosphoenolpyruvate (R00200, EC 2.7.1.40). Catalysed by pyruvate kinase: pyk (CP983_13595), pyk (CP983_32335).

Reaction sequence 3
Step 1: Acetyl-CoA + Oxaloacetate <=> Citrate. Citrate + CoA <=> Acetyl-CoA + H2O + Oxaloacetate (R00351, EC 2.3.3.1). Catalysed by citrate synthase: CP983_23920, CP983_27640.
Step 2: Citrate => Isocitrate. Citrate <=> cis-Aconitate + H2O (R01325, EC 4.2.1.3). Catalysed by aconitate hydratase: acnA (CP983_10520). Then: Isocitrate <=> cis-Aconitate + H2O (R01900, EC 4.2.1.3). Catalysed by aconitate hydratase: acnA. Alternatively: Citrate <=> Isocitrate (R01324, EC 4.2.1.3). Catalysed by aconitate hydratase: acnA.
Step 3: Isocitrate => 2-Oxoglutarate. Isocitrate + NADP+ <=> Oxalosuccinate + NADPH + H+ (R01899, EC 1.1.1.42). Catalysed by isocitrate dehydrogenase: CP983_05065. Then: Oxalosuccinate <=> 2-Oxoglutarate + CO2 (R00268, EC 1.1.1.42). Catalysed by isocitrate dehydrogenase: CP983_05065. Alternatively: Isocitrate + NADP+ <=> 2-Oxoglutarate + CO2 + NADPH + H+ (R00267, EC 1.1.1.42). Catalysed by isocitrate dehydrogenase: CP983_05065.
Step 4: 2-Oxoglutarate + Enzyme N6-(lipoyl)lysine => [Dihydrolipoyllysine-residue succinyltransferase] S-succinyldihydrolipoyllysine. 2-Oxoglutarate + Thiamin diphosphate <=> 3-Carboxy-1-hydroxypropyl-ThPP + CO2 (R00621, EC 1.2.4.2). Catalysed by multifunctional 2-oxoglutarate metabolism enzyme: CP983_14235. Then: 3-Carboxy-1-hydroxypropyl-ThPP + Enzyme N6-(lipoyl)lysine <=> [Dihydrolipoyllysine-residue succinyltransferase] S-succinyldihydrolipoyllysine + Thiamin diphosphate (R03316, EC 1.2.4.2). Catalysed by multifunctional 2-oxoglutarate metabolism enzyme: CP983_14235. Alternatively: 2-Oxoglutarate + Enzyme N6-(lipoyl)lysine <=> [Dihydrolipoyllysine-residue succinyltransferase] S-succinyldihydrolipoyllysine + CO2 (R01700, EC 1.2.4.2). Catalysed by multifunctional 2-oxoglutarate metabolism enzyme: CP983_14235.
Step 5: [Dihydrolipoyllysine-residue succinyltransferase] S-succinyldihydrolipoyllysine => Succinyl-CoA + Enzyme N6-(dihydrolipoyl)lysine. Succinyl-CoA + Enzyme N6-(dihydrolipoyl)lysine <=> CoA + [Dihydrolipoyllysine-residue succinyltransferase] S-succinyldihydrolipoyllysine (R02570, EC 2.3.1.61). Catalysed by multifunctional 2-oxoglutarate metabolism enzyme: CP983_14235.
Step 6: Enzyme N6-(dihydrolipoyl)lysine => Enzyme N6-(lipoyl)lysine. Enzyme N6-(dihydrolipoyl)lysine + NAD+ <=> Enzyme N6-(lipoyl)lysine + NADH + H+ (R07618, EC 1.8.1.4). Catalysed by dihydrolipoyl dehydrogenase: lpdA (CP983_31355), lpdA (CP983_38670).
  Alternative to steps 4-5: 2-Oxoglutarate <=> Succinyl-CoA. 2 Reduced ferredoxin + Succinyl-CoA + CO2 + 2 H+ <=> 2 Oxidized ferredoxin + 2-Oxoglutarate + CoA (R01197, EC 1.2.7.11, 1.2.7.3). Catalysed by 2-oxoglutarate/2-oxoacid ferredoxin oxidoreductase subunit alpha: CP983_17870; 2-oxoglutarate/2-oxoacid ferredoxin oxidoreductase subunit beta: CP983_17875.
Step 7: Succinyl-CoA <=> Succinate. ATP + Succinate + CoA <=> ADP + Orthophosphate + Succinyl-CoA (R00405, EC 6.2.1.5). Catalysed by succinyl-CoA synthetase alpha subunit: sucD (CP983_07550), sucD (CP983_16825); succinyl-CoA synthetase beta subunit: CP983_07555, CP983_16830.
Step 8: Succinate <=> Fumarate. Quinone + Succinate <=> Hydroquinone + Fumarate (R02164, EC 1.3.5.1). Catalysed by succinate dehydrogenase flavoprotein subunit: CP983_04490, CP983_04690, CP983_15255, CP983_16425; succinate dehydrogenase iron-sulfur subunit: CP983_04685, CP983_15260, CP983_16430; succinate dehydrogenase cytochrome b subunit: CP983_04695, sdhC (CP983_16415); succinate dehydrogenase membrane anchor subunit: CP983_16420.
Step 9: Fumarate <=> (S)-Malate. (S)-Malate <=> Fumarate + H2O (R01082, EC 4.2.1.2). Catalysed by fumarate hydratase, class I: CP983_15405; fumarate hydratase, class II: CP983_15410.
Step 10: (S)-Malate <=> Oxaloacetate. (S)-Malate + NAD+ <=> Oxaloacetate + NADH + H+ (R00342, EC 1.1.1.37). Catalysed by malate dehydrogenase: CP983_16720.

Reaction sequence 4
Step 1: Acetyl-CoA + Oxaloacetate <=> Citrate. Reaction R00351 (CP983_23920, CP983_27640), as in step 1 of reaction sequence 3.
Step 2: Citrate => cis-Aconitate. Reaction R01325 (acnA), as in step 2 of reaction sequence 3.
Step 3: cis-Aconitate => Isocitrate. Reaction R01900 (acnA), as in step 2 of reaction sequence 3.
Step 4: Isocitrate => Glyoxylate. Isocitrate <=> Succinate + Glyoxylate (R00479, EC 4.1.3.1). Catalysed by isocitrate/methylisocitrate lyase: aceA (CP983_08500).
Step 5: Acetyl-CoA + Glyoxylate <=> (S)-Malate. (S)-Malate + CoA <=> Acetyl-CoA + H2O + Glyoxylate (R00472, EC 2.3.3.9). Catalysed by malate synthase: CP983_08505, CP983_08770.
Step 6: (S)-Malate <=> Oxaloacetate. Reaction R00342 (CP983_16720), as in step 10 of reaction sequence 3.

Reaction sequence 5
Step 1: Glycine + Lipoylprotein <=> [Protein]-S8-aminomethyldihydrolipoyllysine + CO2 (R03425, EC 1.4.4.2). Catalysed by glycine cleavage system P protein (glycine dehydrogenase): gcvP (CP983_36380).
Step 2: [Protein]-S8-aminomethyldihydrolipoyllysine + Tetrahydrofolate <=> Dihydrolipoylprotein + 5,10-Methylenetetrahydrofolate + Ammonia (R04125, EC 2.1.2.10). Catalysed by glycine cleavage system T protein (aminomethyltransferase): gcvT (CP983_13340).
Step 3: Dihydrolipoylprotein => Lipoylprotein. Dihydrolipoylprotein + NAD+ <=> Lipoylprotein + NADH + H+ (R03815, EC 1.8.1.4). Catalysed by dihydrolipoyl dehydrogenase: lpdA.
Step 4: From the substrate of step 2: Glycine + Tetrahydrofolate => Ammonia + 5,10-Methylenetetrahydrofolate. Glycine + Tetrahydrofolate + NAD+ <=> 5,10-Methylenetetrahydrofolate + Ammonia + CO2 + NADH + H+ (R01221, EC 1.4.1.27). Catalysed by glycine cleavage system P protein (glycine dehydrogenase): gcvP; dihydrolipoyl dehydrogenase: lpdA; glycine cleavage system T protein (aminomethyltransferase): gcvT; glycine cleavage system H protein: gcvH (CP983_13345), gcvH (CP983_28465).

Reaction sequence 6
Step 1: 3-Phospho-D-glycerate => 3-Phosphonooxypyruvate. 3-Phospho-D-glycerate + NAD+ <=> 3-Phosphonooxypyruvate + NADH + H+ (R01513, EC 1.1.1.95). Catalysed by D-3-phosphoglycerate dehydrogenase / 2-oxoglutarate reductase: CP983_13095, CP983_28310.
Step 2: 3-Phosphonooxypyruvate => O-Phospho-L-serine. O-Phospho-L-serine + 2-Oxoglutarate <=> 3-Phosphonooxypyruvate + L-Glutamate (R04173, EC 2.6.1.52). Catalysed by phosphoserine aminotransferase: serC (CP983_23850).
Step 3: O-Phospho-L-serine => L-Serine. O-Phospho-L-serine + H2O <=> L-Serine + Orthophosphate (R00582, EC 3.1.3.3). Catalysed by phosphoserine phosphatase: CP983_21710, serB (CP983_33750).

Reaction sequence 7
Step 1: Propanoyl-CoA => (S)-Methylmalonyl-CoA. ATP + Propanoyl-CoA + HCO3- <=> ADP + Orthophosphate + (S)-Methylmalonyl-CoA (R01859, EC 6.4.1.3). Catalysed by acetyl-CoA/propionyl-CoA/long-chain acyl-CoA carboxylase, biotin carboxylase, biotin carboxyl carrier protein: CP983_16100, CP983_27875; propionyl-CoA/long-chain acyl-CoA carboxylase carboxyl transferase subunit: CP983_16075; acyl-CoA carboxylase epsilon subunit: CP983_16080.
Step 2: (S)-Methylmalonyl-CoA => (R)-Methylmalonyl-CoA. (R)-Methylmalonyl-CoA <=> (S)-Methylmalonyl-CoA (R02765, EC 5.1.99.1). Catalysed by methylmalonyl-CoA/ethylmalonyl-CoA epimerase: mce (CP983_13765), CP983_20520.
Step 3: (R)-Methylmalonyl-CoA <=> Succinyl-CoA (R00833, EC 5.4.99.2). Catalysed by methylmalonyl-CoA mutase: CP983_08535, CP983_08540; methylmalonyl-CoA mutase, N-terminal domain: CP983_16345.

Reaction sequence 8
Step 1: Acetyl-CoA <=> Acetyl phosphate. Acetyl-CoA + Orthophosphate <=> CoA + Acetyl phosphate (R00230, EC 2.3.1.8). Catalysed by phosphate acetyltransferase: CP983_13585.
Step 2: Acetyl phosphate <=> Acetate. ATP + Acetate <=> ADP + Acetyl phosphate (R00315, EC 2.7.2.1). Catalysed by acetate kinase: CP983_13590.

Reaction sequence 9 (genes listed for only part of it)
Step 1: CO2 + D-Ribulose 1,5-bisphosphate => 3-Phospho-D-glycerate. Reaction R00024. No gene is listed for this step.
Step 2: 3-Phospho-D-glycerate <=> 3-Phospho-D-glyceroyl phosphate. Reaction R01512 (CP983_32800), as in step 7 of reaction sequence 2.
Step 3: 3-Phospho-D-glyceroyl phosphate <=> D-Glyceraldehyde 3-phosphate. Reaction R01061 (gap, CP983_39970), as in step 6 of reaction sequence 2.
Step 4: D-Glyceraldehyde 3-phosphate <=> Glycerone phosphate. Reaction R01015 (CP983_32805), as in step 5 of reaction sequence 2.
Step 5: D-Glyceraldehyde 3-phosphate + Glycerone phosphate <=> D-Fructose 1,6-bisphosphate. Reaction R01068 (CP983_20045, CP983_38860), as in step 4 of reaction sequence 2.
Step 6: D-Fructose 1,6-bisphosphate => D-Fructose 6-phosphate. D-Fructose 1,6-bisphosphate + H2O <=> D-Fructose 6-phosphate + Orthophosphate (R00762, EC 3.1.3.11). Catalysed by fructose-1,6-bisphosphatase II: glpX (CP983_15390).
Step 7: D-Fructose 6-phosphate + D-Glyceraldehyde 3-phosphate <=> D-Erythrose 4-phosphate + D-Xylulose 5-phosphate. Reaction R01067 (CP983_07215, CP983_08085, CP983_32895), as in step 8 of reaction sequence 1.
Step 8: D-Erythrose 4-phosphate + Glycerone phosphate => Sedoheptulose 1,7-bisphosphate. Sedoheptulose 1,7-bisphosphate <=> Glycerone phosphate + D-Erythrose 4-phosphate (R01829, EC 4.1.2.13). Catalysed by fructose-bisphosphate aldolase, class II: CP983_20045, CP983_38860.
Step 9: From the product of step 7: D-Erythrose 4-phosphate + D-Fructose 6-phosphate <=> Sedoheptulose 7-phosphate + D-Glyceraldehyde 3-phosphate. Reaction R08575 (tal), as in step 7 of reaction sequence 1.
Step 10: From the product of step 8: Sedoheptulose 1,7-bisphosphate => Sedoheptulose 7-phosphate. Reaction R01845. No gene is listed for this step.
Step 11: Sedoheptulose 7-phosphate + D-Glyceraldehyde 3-phosphate <=> D-Ribose 5-phosphate + D-Xylulose 5-phosphate. Reaction R01641 (CP983_07215, CP983_08085, CP983_32895), as in step 6 of reaction sequence 1.
Step 12: D-Ribose 5-phosphate <=> D-Ribulose 5-phosphate. Reaction R01056 (CP983_28425, CP983_38885), as in step 5 of reaction sequence 1.
Step 13: From the product of step 11: D-Xylulose 5-phosphate <=> D-Ribulose 5-phosphate. Reaction R01529 (rpe), as in step 4 of reaction sequence 1.
Step 14: D-Ribulose 5-phosphate => D-Ribulose 1,5-bisphosphate. Reaction R01523. No gene is listed for this step.

Reaction sequence 10 (genes listed for only part of it)
Step 1: Acetyl-CoA <=> Pyruvate. 2 Reduced ferredoxin + Acetyl-CoA + CO2 + 2 H+ <=> 2 Oxidized ferredoxin + Pyruvate + CoA (R01196, EC 1.2.7.11). Catalysed by 2-oxoglutarate/2-oxoacid ferredoxin oxidoreductase subunit alpha: CP983_17870; 2-oxoglutarate/2-oxoacid ferredoxin oxidoreductase subunit beta: CP983_17875.
Step 2: Pyruvate => Phosphoenolpyruvate. ATP + Pyruvate + Orthophosphate <=> AMP + Phosphoenolpyruvate + Diphosphate (R00206, EC 2.7.9.1). Catalysed by pyruvate, orthophosphate dikinase: CP983_01295, CP983_29410.
Step 3: Phosphoenolpyruvate => Oxaloacetate. Orthophosphate + Oxaloacetate <=> H2O + Phosphoenolpyruvate + CO2 (R00345, EC 4.1.1.31). Catalysed by phosphoenolpyruvate carboxylase: CP983_25485.
  Alternative to steps 2-3: Pyruvate => Oxaloacetate. ATP + Pyruvate + HCO3- <=> ADP + Orthophosphate + Oxaloacetate (R00344, EC 6.4.1.1). Catalysed by pyruvate carboxylase: CP983_39925.
Step 4: Oxaloacetate <=> (S)-Malate. Reaction R00342 (CP983_16720), as in step 10 of reaction sequence 3.
Step 5: (S)-Malate <=> Fumarate. Reaction R01082 (CP983_15405, CP983_15410), as in step 9 of reaction sequence 3.
Step 6: Fumarate <=> Succinate. Reaction R02164 (CP983_04490, CP983_04690, CP983_15255, CP983_16425, CP983_04685, CP983_15260, CP983_16430, CP983_04695, sdhC, CP983_16420), as in step 8 of reaction sequence 3.
Step 7: Succinate <=> Succinyl-CoA. Reaction R00405 (sucD, CP983_07555, CP983_16830), as in step 7 of reaction sequence 3.
Step 8: Succinyl-CoA <=> 2-Oxoglutarate. Reaction R01197 (CP983_17870, CP983_17875), as in the alternative to steps 4-5 of reaction sequence 3.
Step 9: 2-Oxoglutarate <=> Isocitrate. Reaction R00267 (CP983_05065), as in step 3 of reaction sequence 3.
Step 10: Isocitrate => cis-Aconitate. Reaction R01900 (acnA), as in step 2 of reaction sequence 3.
Step 11: cis-Aconitate => Citrate. Reaction R01325 (acnA), as in step 2 of reaction sequence 3.
Step 12: Citrate => (3S)-Citryl-CoA. Reaction R01322. No gene is listed for this step.
Step 13: (3S)-Citryl-CoA => Oxaloacetate + Acetyl-CoA. Reaction R00354. No gene is listed for this step.

Reaction sequence 11 (genes listed for only part of it)
Step 1: D-Gluconic acid => 2-Dehydro-3-deoxy-D-gluconate. Reaction R01538. No gene is listed for this step.
Step 2: 2-Dehydro-3-deoxy-D-gluconate => 2-Dehydro-3-deoxy-6-phospho-D-gluconate. ATP + 2-Dehydro-3-deoxy-D-gluconate <=> ADP + 2-Dehydro-3-deoxy-6-phospho-D-gluconate (R01541, EC 2.7.1.45). Catalysed by 2-dehydro-3-deoxygluconokinase: CP983_02150, CP983_15675.
Step 3: 2-Dehydro-3-deoxy-6-phospho-D-gluconate <=> D-Glyceraldehyde 3-phosphate + Pyruvate (R05605, EC 4.1.2.14). Catalysed by 2-dehydro-3-deoxyphosphogluconate aldolase / (4S)-4-hydroxy-2-oxoglutarate aldolase: eda (CP983_02160), eda (CP983_30640).
Step 4: D-Glyceraldehyde 3-phosphate <=> 3-Phospho-D-glyceroyl phosphate. Reaction R01061 (gap, CP983_39970), as in step 6 of reaction sequence 2.
Step 5: 3-Phospho-D-glyceroyl phosphate <=> 3-Phospho-D-glycerate. Reaction R01512 (CP983_32800), as in step 7 of reaction sequence 2.

Further reactions
  Acetyl-CoA => Malonyl-CoA. ATP + Acetyl-CoA + HCO3- <=> ADP + Orthophosphate + Malonyl-CoA (R00742, EC 6.4.1.2). Catalysed by acetyl-CoA/propionyl-CoA/long-chain acyl-CoA carboxylase, biotin carboxylase, biotin carboxyl carrier protein: CP983_16100, CP983_27875.
  3-Hydroxypropionyl-CoA => Propenoyl-CoA. 3-Hydroxypropionyl-CoA <=> Propenoyl-CoA + H2O (R03045, EC 4.2.1.17). Catalysed by 3-hydroxyacyl-CoA dehydrogenase / enoyl-CoA hydratase / 3-hydroxybutyryl-CoA epimerase: CP983_06610.
  Crotonoyl-CoA <=> (S)-3-Hydroxybutanoyl-CoA. (S)-3-Hydroxybutanoyl-CoA <=> Crotonoyl-CoA + H2O (R03026, EC 4.2.1.17). Catalysed by 3-hydroxyacyl-CoA dehydrogenase / enoyl-CoA hydratase / 3-hydroxybutyryl-CoA epimerase: CP983_06610.
  (S)-3-Hydroxybutanoyl-CoA <=> Acetoacetyl-CoA. (S)-3-Hydroxybutanoyl-CoA + NAD+ <=> Acetoacetyl-CoA + NADH + H+ (R01975, EC 1.1.1.35). Catalysed by 3-hydroxyacyl-CoA dehydrogenase / enoyl-CoA hydratase / 3-hydroxybutyryl-CoA epimerase: CP983_06610.
  Acetoacetyl-CoA <=> Acetyl-CoA. 2 Acetyl-CoA <=> CoA + Acetoacetyl-CoA (R00238, EC 2.3.1.9). Catalysed by acetyl-CoA C-acetyltransferase: CP983_06615, CP983_13760, CP983_18195, CP983_25765, CP983_30405, CP983_32235, CP983_40490.
  (2S)-Ethylmalonyl-CoA <=> (2R)-Ethylmalonyl-CoA (R09979, EC 5.1.99.1). Catalysed by methylmalonyl-CoA/ethylmalonyl-CoA epimerase: mce, CP983_20520.
  (2R)-Ethylmalonyl-CoA <=> (2S)-Methylsuccinyl-CoA (R09292, EC 5.4.99.63). Catalysed by ethylmalonyl-CoA mutase: CP983_08260.
  Hydrogen peroxide => Oxygen. 2 Hydrogen peroxide <=> Oxygen + 2 H2O (R00009, EC 1.11.1.6). Catalysed by catalase: CP983_03780, CP983_08995, CP983_14665.
  Glycine => L-Serine. 5,10-Methylenetetrahydrofolate + Glycine + H2O <=> Tetrahydrofolate + L-Serine (R00945, EC 2.1.2.1). Catalysed by glycine hydroxymethyltransferase: CP983_13350, CP983_13930, CP983_16575, CP983_39650.
  (S)-Malate <=> Pyruvate. (S)-Malate + NAD+ <=> Pyruvate + CO2 + NADH + H+ (R00214, EC 1.1.1.38). Catalysed by malate dehydrogenase (oxaloacetate-decarboxylating): CP983_14280, CP983_26500.
  Acetate => Acetyl-CoA. ATP + Acetate + CoA <=> AMP + Diphosphate + Acetyl-CoA (R00235, EC 6.2.1.1). Catalysed by acetyl-CoA synthetase: CP983_09025, acs (CP983_19355).
  10-Formyltetrahydrofolate => 5,10-Methenyltetrahydrofolate. 5,10-Methenyltetrahydrofolate + H2O <=> 10-Formyltetrahydrofolate + H+ (R01655, EC 3.5.4.9). Catalysed by methylenetetrahydrofolate dehydrogenase (NADP+) / methenyltetrahydrofolate cyclohydrolase: CP983_16740, CP983_39605.
  5,10-Methenyltetrahydrofolate => 5,10-Methylenetetrahydrofolate. 5,10-Methylenetetrahydrofolate + NADP+ <=> 5,10-Methenyltetrahydrofolate + NADPH (R01220, EC 1.5.1.5). Catalysed by methylenetetrahydrofolate dehydrogenase (NADP+) / methenyltetrahydrofolate cyclohydrolase: CP983_16740, CP983_39605.
  5,10-Methylenetetrahydrofolate => 5-Methyltetrahydrofolate. 5-Methyltetrahydrofolate + NAD+ <=> 5,10-Methylenetetrahydrofolate + NADH + H+ (R07168, EC 1.5.1.54). Catalysed by methylenetetrahydrofolate reductase (NADH): metF (CP983_28035), metF (CP983_31770), CP983_39565.
  3-Oxopropanoate => Acetyl-CoA. 3-Oxopropanoate + CoA + NAD+ <=> Acetyl-CoA + CO2 + NADH + H+ (R00705, EC 1.2.1.18, 1.2.1.27). Catalysed by malonate-semialdehyde dehydrogenase (acetylating) / methylmalonate-semialdehyde dehydrogenase: CP983_05435, mmsA (CP983_27700).
  3-Oxopropanoate => Acetyl-CoA. 3-Oxopropanoate + CoA + NADP+ <=> Acetyl-CoA + CO2 + NADPH + H+ (R00706, EC 1.2.1.18). Catalysed by malonate-semialdehyde dehydrogenase (acetylating) / methylmalonate-semialdehyde dehydrogenase: CP983_05435, mmsA.
  O-Acetyl-L-serine + Hydrogen sulfide => L-Cysteine. O-Acetyl-L-serine + Hydrogen sulfide <=> L-Cysteine + Acetate (R00897, EC 2.5.1.47). Catalysed by cysteine synthase: CP983_38945, CP983_42815.
  D-Ribose 5-phosphate <=> 5-Phospho-alpha-D-ribose 1-diphosphate. ATP + D-Ribose 5-phosphate <=> AMP + 5-Phospho-alpha-D-ribose 1-diphosphate (R01049, EC 2.7.6.1). Catalysed by ribose-phosphate pyrophosphokinase: prs (CP983_03215), CP983_25510.
  2-Oxoglutarate <=> L-Glutamate. L-Glutamate + NADP+ + H2O <=> 2-Oxoglutarate + Ammonia + NADPH + H+ (R00248, EC 1.4.1.3). Catalysed by glutamate dehydrogenase (NAD(P)+): CP983_06350.
  (Z)-But-2-ene-1,2,3-tricarboxylate <=> (2S,3R)-3-Hydroxybutane-1,2,3-tricarboxylate. (2S,3R)-3-Hydroxybutane-1,2,3-tricarboxylate <=> (Z)-But-2-ene-1,2,3-tricarboxylate + H2O (R04425, EC 4.2.1.99). Catalysed by aconitate hydratase A / 2-methylisocitrate dehydratase: acnA.
  Pyruvate => Acetyl-CoA. Pyruvate + CoA + NAD+ <=> Acetyl-CoA + CO2 + NADH + H+ (R00209, EC 1.2.1.104). Catalysed by pyruvate dehydrogenase E1 component: aceE (CP983_30150), aceE (CP983_31340); dihydrolipoyl dehydrogenase: lpdA; pyruvate dehydrogenase E2 component (dihydrolipoyllysine-residue acetyltransferase): sucB (CP983_31350).
  Crotonoyl-CoA => Butanoyl-CoA. Butanoyl-CoA + NADP+ <=> Crotonoyl-CoA + NADPH + H+ (R09738, EC 1.3.1.86). Catalysed by crotonyl-CoA reductase: ccrA (CP983_08255).
  (S)-3-Hydroxybutanoyl-CoA <=> Acetoacetyl-CoA. (S)-3-Hydroxybutanoyl-CoA + NADP+ <=> Acetoacetyl-CoA + NADPH + H+ (R01976, EC 1.1.1.157). Catalysed by 3-hydroxybutyryl-CoA dehydrogenase: CP983_08240, CP983_08510, CP983_13830, CP983_21280, CP983_35105, CP983_39900.
  2-Oxoglutarate => Succinyl-CoA. 2-Oxoglutarate + CoA + NAD+ <=> Succinyl-CoA + CO2 + NADH + H+ (R08549, EC 1.2.1.105). Catalysed by dihydrolipoyl dehydrogenase: lpdA; multifunctional 2-oxoglutarate metabolism enzyme: CP983_14235.
  alpha-D-Glucose 6-phosphate <=> beta-D-Fructose 6-phosphate (R02740, EC 5.3.1.9). Catalysed by glucose-6-phosphate isomerase: CP983_07235, CP983_32825.
  L-Serine => Ammonia + Pyruvate. L-Serine <=> Pyruvate + Ammonia (R00220, EC 4.3.1.17, 4.3.1.19). Catalysed by L-serine dehydratase: CP983_13355, CP983_39655; threonine dehydratase: CP983_15825, CP983_40930, CP983_43090.
  Formate => CO2. Formate + NAD+ <=> H+ + CO2 + NADH (R00519, EC 1.17.1.9). Catalysed by formate dehydrogenase: CP983_41680; formate dehydrogenase subunit gamma: CP983_34540.
  D-Gluconic acid => 6-Phospho-D-gluconate. ATP + D-Gluconic acid <=> ADP + 6-Phospho-D-gluconate (R01737, EC 2.7.1.12). Catalysed by gluconokinase: CP983_01690, CP983_34565.
  Formaldehyde => Formate. Formaldehyde + NAD+ + H2O <=> Formate + NADH + H+ (R00604, EC 1.2.1.46). Catalysed by glutathione-independent formaldehyde dehydrogenase: fdhA (CP983_32650).
  Formaldehyde => Formate. S-(Hydroxymethyl)glutathione + NAD+ <=> S-Formylglutathione + NADH + H+ (R06983, EC 1.1.1.284). Catalysed by S-(hydroxymethyl)glutathione dehydrogenase / alcohol dehydrogenase: CP983_30610, CP983_34390.
  Formaldehyde => 5,10-Methylenetetrahydromethanopterin. 5,6,7,8-Tetrahydromethanopterin + Formaldehyde <=> 5,10-Methylenetetrahydromethanopterin + H2O (R08058, EC 4.2.1.147). Catalysed by 5,6,7,8-tetrahydromethanopterin hydro-lyase: fae (CP983_06220).
  Links beta-D-Glucose and D-Glucono-1,5-lactone. beta-D-Glucose + NAD+ <=> D-Glucono-1,5-lactone + NADH + H+ (R01520, EC 1.1.1.47). Catalysed by glucose 1-dehydrogenase: CP983_29645.
  Links beta-D-Glucose and D-Glucono-1,5-lactone. beta-D-Glucose + NADP+ <=> D-Glucono-1,5-lactone + NADPH + H+ (R01521, EC 1.1.1.47). Catalysed by glucose 1-dehydrogenase: CP983_29645.

This pathway is Carbon metabolism - Streptomyces chartreusis.
KEGG pathway scha01200
Class: Pathway map

Carbon metabolism is the most basic aspect of life. This map presents an overall view of central carbon metabolism, where the number of carbons is shown for each compound denoted by a circle, excluding a cofactor (CoA, CoM, THF, or THMPT) that is replaced by an asterisk. The map contains carbon utilization pathways of glycolysis (map00010), pentose phosphate pathway (map00030), and citrate cycle (map00020), and six known carbon fixation pathways (map00710 and map00720) as well as some pathways of methane metabolism (map00680). The six carbon fixation pathways are: (1) reductive pentose phosphate cycle (Calvin cycle) in plants and cyanobacteria that perform oxygenic photosynthesis, (2) reductive citrate cycle in photosynthetic green sulfur bacteria and some chemolithoautotrophs, (3) 3-hydroxypropionate bi-cycle in photosynthetic green nonsulfur bacteria, two variants of 4-hydroxybutyrate pathways in Crenarchaeota called (4) hydroxypropionate-hydroxybutyrate cycle and (5) dicarboxylate-hydroxybutyrate cycle, and (6) reductive acetyl-CoA pathway in methanogenic bacteria.

Modules complete in this genome
  Serine biosynthesis, glycerate-3P => serine (M00020)
  Citrate cycle, first carbon oxidation, oxaloacetate => 2-oxoglutarate (M00010)
  Citrate cycle, second carbon oxidation, 2-oxoglutarate => oxaloacetate (M00011)
  Glyoxylate cycle (M00012)
  Glycolysis, core module involving three-carbon compounds (M00002)
  Pentose phosphate pathway (Pentose phosphate cycle) (M00004)
  PRPP biosynthesis, ribose-5P => PRPP (M00005)
  Pentose phosphate pathway, oxidative phase, glucose-6P => ribulose-5P (M00006)
  Glycolysis (Embden-Meyerhof pathway), glucose => pyruvate (M00001)
  Pentose phosphate pathway, non-oxidative phase, fructose-6P => ribose-5P (M00007)
  Citrate cycle (TCA cycle, Krebs cycle) (M00009)
  Propanoyl-CoA metabolism, propanoyl-CoA => succinyl-CoA (M00741)
  Glycine cleavage system (M00621)
  Phosphate acetyltransferase-acetate kinase pathway, acetyl-CoA => acetate (M00579)
  CAM (Crassulacean acid metabolism), dark (M00168)
  Pyruvate oxidation, pyruvate => acetyl-CoA (M00307)
